Starch and sucrose metabolism in Blautia producta DSM 2950
Subsystem of AGORA2 Blautia producta DSM 2950, a genome-scale metabolic model of Blautia producta DSM 2950, version 2.01. It holds 22 reactions and 28 genes.

1. 1,4-beta-D-Glucan glucohydrolase (BGLA), EC 3.2.1.21
   cellobiose + H2O => 2 D-glucose  (cytosol)
   Genes: g.29565.CDS.3652 or g.29565.CDS.2955 or g.29565.CDS.2122 or g.29565.CDS.4708 or g.29565.CDS.763 or g.29565.CDS.5762 or g.29565.CDS.4895
   MetaNetX MNXR6106

2. beta-glucosidase (methyl-alpha-D-glucoside) (MADGBG), EC 3.2.1.21
   H2O + alpha-Methyl-D-glucoside <=> D-glucose + methanol  (cytosol)
   Genes: g.29565.CDS.3652 or g.29565.CDS.2955 or g.29565.CDS.2122 or g.29565.CDS.4708 or g.29565.CDS.763 or g.29565.CDS.5762 or g.29565.CDS.4895
   MetaNetX MNXR94312

3. beta-glucosidase (MBDGBG), EC 3.2.1.21
   H2O + beta-Methylglucoside <=> D-glucose + methanol  (cytosol)
   Genes: g.29565.CDS.3652 or g.29565.CDS.2955 or g.29565.CDS.2122 or g.29565.CDS.4708 or g.29565.CDS.763 or g.29565.CDS.5762 or g.29565.CDS.4895
   MetaNetX MNXR94313

4. Maltose phosphorylase (MLTP4), EC 2.4.1.8
   Maltose + phosphate <=> beta D-Glucose 1-phosphate + D-glucose  (cytosol)
   Genes: (g.29565.CDS.4009 or g.29565.CDS.4929 or g.29565.CDS.4214 or g.29565.CDS.3596) and (g.29565.CDS.4009 or g.29565.CDS.4929 or g.29565.CDS.4214 or g.29565.CDS.3596)
   MetaNetX MNXR93724

5. alpha,alpha-Trehalose:orthophosphate beta-D-glucosyltransferase (TREGLUDR2), EC 2.4.1.64
   phosphate + Trehalose <=> beta D-Glucose 1-phosphate + D-glucose  (cytosol)
   Genes: (g.29565.CDS.4009 or g.29565.CDS.4929 or g.29565.CDS.4214 or g.29565.CDS.3596) and (g.29565.CDS.4009 or g.29565.CDS.4929 or g.29565.CDS.4214 or g.29565.CDS.3596)
   MetaNetX MNXR93767

6. Maltodextrin glucosidase (dextrin) (DEXTRINASE), EC 3.2.1.20
   Dextrin + 5 H2O => 6 D-glucose  (cytosol)
   Genes: g.29565.CDS.3355 or g.29565.CDS.342
   MetaNetX MNXR94314

7. beta-fructofuranosidase (FFSD), EC 3.2.1.26
   H2O + Sucrose 6-phosphate => D-Fructose + D-Glucose 6-phosphate  (cytosol)
   Genes: g.29565.CDS.2801 or g.29565.CDS.3233
   MetaNetX MNXR82862

8. Isomaltose 6-alpha-D-glucanohydrolase (ISOMALT), EC 3.2.1.10
   H2O + Isomaltose, Brachiose => 2 D-glucose  (cytosol)
   Genes: g.29565.CDS.3355 or g.29565.CDS.342
   MetaNetX MNXR93734

9. maltose-6-phosphate hydrolase (MALT6PH), EC 3.2.1.122
   H2O + Maltose 6-phosphate => D-Glucose 6-phosphate + D-glucose  (cytosol)
   Genes: g.29565.CDS.3402 or g.29565.CDS.5434
   MetaNetX MNXR93691

10. Amylomaltase (maltotriose) (AMALT1), EC 2.4.1.25
   Maltose + maltotriose => D-glucose + Maltotetraose  (cytosol)
   Genes: g.29565.CDS.2533 or g.29565.CDS.680
   MetaNetX MNXR94163

11. Amylomaltase (maltotetraose) (AMALT2), EC 2.4.1.25
   Maltose + Maltotetraose => D-glucose + maltopentaose  (cytosol)
   Genes: g.29565.CDS.2533 or g.29565.CDS.680
   MetaNetX MNXR94164

12. Amylomaltase (maltopentaose) (AMALT3), EC 2.4.1.25
   Maltose + maltopentaose => D-glucose + Maltohexaose  (cytosol)
   Genes: g.29565.CDS.2533 or g.29565.CDS.680
   MetaNetX MNXR94165

13. Amylomaltase (maltohexaose) (AMALT4), EC 2.4.1.25
   Maltose + Maltohexaose => D-glucose + maltoheptaose  (cytosol)
   Genes: g.29565.CDS.2533 or g.29565.CDS.680
   MetaNetX MNXR94166

14. Maltodextrin glucosidase (maltoheptaose) (MLTG5), EC 3.2.1.1
   H2O + maltoheptaose => D-glucose + Maltohexaose  (cytosol)
   Genes: g.29565.CDS.3355 or g.29565.CDS.342
   MetaNetX MNXR94230

15. Maltodextrin glucosidase (maltohexaose) (MLTG4), EC 3.2.1.1
   H2O + Maltohexaose => D-glucose + maltopentaose  (cytosol)
   Genes: g.29565.CDS.3355 or g.29565.CDS.342
   MetaNetX MNXR94229

16. Maltodextrin glucosidase (maltopentaose) (MLTG3), EC 3.2.1.1
   H2O + maltopentaose => D-glucose + Maltotetraose  (cytosol)
   Genes: g.29565.CDS.3355 or g.29565.CDS.342
   MetaNetX MNXR93798

17. Maltodextrin glucosidase (maltotetraose) (MLTG2), EC 3.2.1.1
   H2O + Maltotetraose => D-glucose + maltotriose  (cytosol)
   Genes: g.29565.CDS.3355 or g.29565.CDS.342
   MetaNetX MNXR94228

18. Maltodextrin Glucosidase (Maltotriose) (MLTG1), EC 3.2.1.20
   H2O + maltotriose => D-glucose + Maltose  (cytosol)
   Genes: g.29565.CDS.3355 or g.29565.CDS.342
   MetaNetX MNXR101619

19. Alpha-Glucosidase (MALT), EC 3.2.1.20
   H2O + Maltose => 2 D-glucose  (cytosol)
   Genes: (g.29565.CDS.3355 or g.29565.CDS.342) or (g.29565.CDS.3900 or g.29565.CDS.5295) or (g.29565.CDS.3601 or g.29565.CDS.4604 or g.29565.CDS.3923 or g.29565.CDS.3290)
   KEGG R00028; MetaNetX MNXR101350

20. maltose O-acetyltransferase (MALTATr), EC 2.3.1.79
   Acetyl-CoA + Maltose <=> Acetyl-maltose + CoA  (cytosol)
   Genes: g.29565.CDS.1453
   MetaNetX MNXR3392

21. Glycogen phosphorylase (GLCP3), EC 2.4.1.1
   Glycogen + H+ + phosphate <=> D-Glucose 1-phosphate + glycogen(n-1)  (cytosol)
   Genes: g.29565.CDS.4587

22. Glycogen synthase ADPGlc (GLCS3), EC 2.4.1.21
   ADP alpha-D-glucoside(2-) + glycogen(n-1) <=> ADP + Glycogen  (cytosol)
   Genes: g.29565.CDS.4345